One subsystem of GCA_051201525.1 (dienerlab/2026_strain_course), a genome-scale metabolic model of an organism or community that the file does not name: 3 reactions and 1 gene.

- NADP + Hydrouracil <=> H+ + NADPH + Uracil in the cytosol. 5,6-Dihydrouracil:NADP+ oxidoreductase (EC 1.3.1.2), encoded by CP170812_1_1505. KEGG R00978; MetaNetX MNXR97814.
- NADP + Dihydrothymine <=> H+ + NADPH + Thymine in the cytosol. 5,6-Dihydrothymine:NADP+ oxidoreductase (EC 1.3.1.2), encoded by CP170812_1_1505. MetaNetX MNXR97815.
- H+ + NADPH + 5-FU <=> NADP + 5-Fluorodihydrouracil in the cytosol. 5,6-dihydro-5-fluorouracil:NADP+ 5-oxidoreductase (EC 1.3.1.2), encoded by CP170812_1_1505. KEGG R08226; MetaNetX MNXR95070.

Subsystem: thymine degradation